Cardiolipin Biosynthesis CL(i-13:0/i-18:0/a-25:0/i-17:0) (SMP0058948, PW059882)

Organism: Homo sapiens
Category: Disease

Description
Cardiolipin (CL) is an important component of the inner mitochondrial membrane where it constitutes about 20% of the total lipid composition. It is essential for the optimal function of numerous enzymes that are involved in mitochondrial energy metabolism. (Wikipedia) Cardiolipin biosynthesis occurs mainly in the mitochondria, but there also exists an alternative synthesis route for CDP-diacylglycerol that takes place in the endoplasmic reticulum. This second route may supplement this pathway. All membrane-localized enzymes are coloured dark green in the image. First, dihydroxyacetone phosphate (or glycerone phosphate) from glycolysis is used by the cytosolic enzyme glycerol-3-phosphate dehydrogenase [NAD(+)] to synthesize sn-glycerol 3-phosphate. Second, the mitochondrial outer membrane enzyme glycerol-3-phosphate acyltransferase esterifies an acyl-group to the sn-1 position of sn-glycerol 3-phosphate to form 1-acyl-sn-glycerol 3-phosphate (lysophosphatidic acid or LPA). Third, the enzyme 1-acyl-sn-glycerol-3-phosphate acyltransferase converts LPA into phosphatidic acid (PA or 1,2-diacyl-sn-glycerol 3-phosphate) by esterifying an acyl-group to the sn-2 position of the glycerol backbone. PA is then transferred to the inner mitochondrial membrane to continue cardiolipin synthesis. Fourth, magnesium-dependent phosphatidate cytidylyltransferase catalyzes the conversion of PA into CDP-diacylglycerol. Fifth, CDP-diacylglycerol--glycerol-3-phosphate 3-phosphatidyltransferase synthesizes phosphatidylglycerophosphate (PGP). Sixth, phosphatidylglycerophosphatase and protein-tyrosine phosphatase dephosphorylates PGP to form phosphatidylglycerol (PG). Last, cardiolipin synthase catalyzes the synthesis of cardiolipin by transferring a phosphatidyl group from a second CDP-diacylglycerol to PG. It requires a divalent metal cation cofactor. Newly synthesized cardiolipins undergo remodeling, a process carried out by the enzyme tafazzin. A mutated tafazzin gene disrupts this post-synthetic remodeling and causes Barth syndrome (BTHS), an X-linked human disease (PMID: 16973164). BTHS patients seem to lack acyl specificity and consequently, many potential cardiolipin species can exist (PMID: 16226238).

Proteins
Phosphatidate cytidylyltransferase 2 (CDS2, O95674); Cardiolipin synthase (CRLS1, Q9UJA2); CDP-diacylglycerol--glycerol-3-phosphate 3-phosphatidyltransferase, mitochondrial (PGS1, Q32NB8); Glycerol-3-phosphate acyltransferase 1, mitochondrial (GPAM, Q9HCL2); Glycerol-3-phosphate dehydrogenase [NAD(+)], cytoplasmic (GPD1, P21695); Phosphatidylglycerophosphatase and protein-tyrosine phosphatase 1 (PTPMT1, Q8WUK0); 1-acyl-sn-glycerol-3-phosphate acyltransferase epsilon (AGPAT5, Q9NUQ2)

Metabolites
CDP-DG(a-25:0/i-17:0); CDP-DG(i-13:0/i-18:0); CL(i-13:0/i-18:0/a-25:0/i-17:0); Coenzyme A; Cytidine monophosphate; Cytidine triphosphate; Dihydroxyacetone phosphate; Glycerol 3-phosphate; Hydrogen Ion; Isooctadecanoyl-CoA; Isotridecanoyl-CoA; LPA(i-13:0/0:0); NAD; NADH; PA(i-13:0/i-18:0); PG(i-13:0/i-18:0); PGP(i-13:0/i-18:0); Phosphate; Pyrophosphate; Water

Reactions and transport
1. NADH + Dihydroxyacetone phosphate + Hydrogen Ion => NAD + Glycerol 3-phosphate; catalysed by Glycerol-3-phosphate dehydrogenase [NAD(+)], cytoplasmic (GPD1)
2. Isotridecanoyl-CoA + Glycerol 3-phosphate => Coenzyme A + LPA(i-13:0/0:0); catalysed by Glycerol-3-phosphate acyltransferase 1, mitochondrial (GPAM)
3. LPA(i-13:0/0:0) + Isooctadecanoyl-CoA => Coenzyme A + PA(i-13:0/i-18:0); catalysed by 1-acyl-sn-glycerol-3-phosphate acyltransferase epsilon (AGPAT5)
4. Cytidine triphosphate + PA(i-13:0/i-18:0) => CDP-DG(i-13:0/i-18:0) + Pyrophosphate; catalysed by Phosphatidate cytidylyltransferase 2 (CDS2); EC 2.7.7.41
5. CDP-DG(i-13:0/i-18:0) + Glycerol 3-phosphate => Cytidine monophosphate + PGP(i-13:0/i-18:0); catalysed by CDP-diacylglycerol--glycerol-3-phosphate 3-phosphatidyltransferase, mitochondrial (PGS1); EC 2.7.8.5
6. PGP(i-13:0/i-18:0) + Water => PG(i-13:0/i-18:0) + Phosphate; catalysed by Phosphatidylglycerophosphatase and protein-tyrosine phosphatase 1 (PTPMT1)
7. PG(i-13:0/i-18:0) + CDP-DG(a-25:0/i-17:0) => Cytidine monophosphate + CL(i-13:0/i-18:0/a-25:0/i-17:0); catalysed by Cardiolipin synthase (CRLS1)

Linked pathways
Glycolysis via Dihydroxyacetone phosphate

References
PMID 16678169, PMID 21173190, PMID 22409430, PMID 18238778, PMID 16460752, PMID 24549054, PMID 7772607, PMID 14702039, PMID 17974005